One subsystem of Path2Models BMID000000141135, a genome-scale metabolic model of Sulcia muelleri (strain GWSS): 14 reactions and 9 genes.
The model assigns no subsystems; reactions are grouped by the KEGG pathway of their KEGG reaction, so a group may be only a fragment of its pathway. Arrows are two-way because the pipeline did not curate directions.

1. ATP:D-ribose-5-phosphate diphosphotransferase, EC 2.7.6.1
   H(+) + AMP + 5-phosphoribosyl diphosphate ⇌ ATP + D-ribose 5-phosphate  (intracellular)
   Genes: SMGWSS_028 or MetaCyc_GHLI_27_MONOMER
   KEGG R01049

2. ATP:carbamate phosphotransferase, EC 2.7.2.2
   2 H(+) + carbamoyl phosphate(2-) + ADP ⇌ CO(2) + NH4(+) + ATP  (intracellular)
   KEGG R00150

3. ATP:pyruvate 2-O-phosphotransferase, EC 2.7.1.40
   pyruvate + ATP ⇌ H(+) + ADP + phosphoenolpyruvate  (intracellular)
   KEGG R00200

4. ATP:AMP phosphotransferase, EC 2.7.4.3
   AMP + ATP ⇌ 2 ADP  (intracellular)
   KEGG R00127

5. N6-(1,2-dicarboxyethyl)AMP AMP-lyase (fumarate-forming), EC 4.3.2.2
   AMP + fumarate(2-) ⇌ N(6)-(1,2-dicarboxylatoethyl)-AMP(4-)  (intracellular)
   Genes: MetaCyc_GHLI_251_MONOMER
   KEGG R01083

6. IMP:L-aspartate ligase (GDP-forming), EC 6.3.4.4
   H(+) + IMP(2-) + L-aspartate(1-) + GTP ⇌ 2 H(+) + GDP(2-) + N(6)-(1,2-dicarboxylatoethyl)-AMP(4-) + phosphate  (intracellular)
   KEGG R01135

7. polyribonucleotide:phosphate guanylyltransferase, EC 2.7.7.8
   A 3'-phosphopolynucleotide + phosphate ⇌ GDP(2-) + A 3'-phosphopolynucleotide  (intracellular)
   Genes: SMGWSS_214
   KEGG R00439

8. polyribonucleotide:phosphate adenylyltransferase, EC 2.7.7.8
   A 3'-phosphopolynucleotide + phosphate ⇌ A 3'-phosphopolynucleotide + ADP  (intracellular)
   Genes: SMGWSS_214
   KEGG R00437

9. ATP:polynucleotide adenylyltransferase, EC 2.7.7.19, 2.7.7.48, 2.7.7.6
   ATP + A 3'-phosphopolynucleotide ⇌ diphosphate(3-) + A 3'-phosphopolynucleotide  (intracellular)
   Genes: SMGWSS_056 or SMGWSS_057 or SMGWSS_245
   KEGG R00435

10. GTP:RNA guanylyltransferase (DNA-directed), EC 2.7.7.48, 2.7.7.6
   A 3'-phosphopolynucleotide + GTP ⇌ diphosphate(3-) + A 3'-phosphopolynucleotide  (intracellular)
   Genes: SMGWSS_056 or SMGWSS_057 or SMGWSS_245
   KEGG R00441

11. Deoxyadenosine 5'-triphosphate:DNA deoxynucleotidyltransferase (DNA-directed), EC 2.7.7.7
   diphosphate(3-) + DNA ⇌ dATP + DNA  (intracellular)
   Genes: SMGWSS_005 or SMGWSS_108
   KEGG R00375

12. ATP:dADP phosphotransferase, EC 2.7.4.6
   ATP + dADP ⇌ dATP + ADP  (intracellular)
   KEGG R01137

13. Deoxyguanosine 5'-triphosphate:DNA deoxynucleotidyltransferase (DNA-directed), EC 2.7.7.7
   diphosphate(3-) + DNA ⇌ dGTP(3-) + DNA  (intracellular)
   Genes: SMGWSS_005 or SMGWSS_108
   KEGG R00376

14. 2'-Deoxyadenosine 5'-diphosphate:oxidized-thioredoxin 2'-oxidoreductase, EC 1.17.4.1
   thioredoxin + ADP ⇌ thioredoxin disulfide + H2O + dADP  (intracellular)
   KEGG R02017

Subsystem: Purine metabolism